AGORA2 Catenibacterium mitsuokai DSM 15897: Glycolysis/gluconeogenesis
Organism: Catenibacterium mitsuokai DSM 15897
33 reactions and 49 genes.

reaction | equation | compartment | EC | gene rule | PMID
6-phospho-beta-glucosidase | H2O + Salicin 6-phosphate -> 2-(Hydroxymethyl)phenol + D-Glucose 6-phosphate | cytosol | 3.2.1.86 | (451640.5.peg.1146 and 451640.5.peg.1256 and 451640.5.peg.1962) or 451640.5.peg.1189 or (451640.5.peg.1201 and 451640.5.peg.1400 and 451640.5.peg.1851 and 451640.5.peg.265 and 451640.5.peg.435 and 451640.5.peg.437) or (451640.5.peg.2150 and 451640.5.peg.374 and 451640.5.peg.819 and 451640.5.peg.826 and 451640.5.peg.945 and 451640.5.peg.973) or 451640.5.peg.320 | -
alpha-D-Glucose 6-phosphate ketol-isomerase | D-Glucose 6-phosphate <-> beta-D-glucose 6-phosphate | cytosol | 5.3.1.9 | 451640.5.peg.1606 | -
beta-D-Glucose 6-phosphate ketol-isomerase | beta-D-glucose 6-phosphate <-> D-Fructose 6-phosphate | cytosol | 5.3.1.9 | 451640.5.peg.1606 | -
Phosphofructokinase | ATP + D-Fructose 6-phosphate -> ADP + D-Fructose 1,6-bisphosphate + H+ | cytosol | 2.7.1.11 | 451640.5.1162_22.peg or 451640.5.574_22.peg or 451640.5.96_22.peg | -
Fructose-Bisphosphate Aldolase | D-Fructose 1,6-bisphosphate <-> Dihydroxyacetone phosphate + Glyceraldehyde 3-phosphate | cytosol | 4.1.2.13 | 451640.5.2176_5.peg | -
Triose-Phosphate Isomerase | Dihydroxyacetone phosphate <-> Glyceraldehyde 3-phosphate | cytosol | 5.3.1.1 | 451640.5.2103_45.peg | -
Glyceraldehyde-3-Phosphate Dehydrogenase | Glyceraldehyde 3-phosphate + NAD+ + phosphate <-> 3-Phospho-D-glyceroyl phosphate + H+ + NADH | cytosol | 1.2.1.12, 1.2.1.59 | 451640.5.953_11.peg | -
Acylphosphatase | 3-Phospho-D-glyceroyl phosphate + H2O -> 3-Phospho-D-glycerate + H+ + phosphate | cytosol | 3.6.1.7 | 451640.5.peg.1053 | -
Phosphoglycerate Kinase | 3-Phospho-D-glycerate + ATP <-> 3-Phospho-D-glyceroyl phosphate + ADP | cytosol | 2.7.2.3 | 451640.5.1364_30.peg or 451640.5.2104_30.peg | -
Phosphoglycerate Mutase | D-Glycerate 2-phosphate <-> 3-Phospho-D-glycerate | cytosol | 5.4.2.1, 5.4.2.11, 5.4.2.12 | 451640.5.5_33.peg | -
Pyrophosphate--fructose 6-phosphate 1-phosphotransferase, beta subunit (EC 2.7.1.90) | D-Fructose 6-phosphate + Diphosphate -> D-Fructose 1,6-bisphosphate + H+ + phosphate | cytosol | 2.7.1.90 | 451640.5.2220_26.peg | -
Glucose-6-Phosphate Isomerase | D-Glucose 6-phosphate <-> D-Fructose 6-phosphate | cytosol | 5.3.1.9 | 451640.5.1606_27.peg | -
phosphoglucomutase | beta D-Glucose 1-phosphate <-> beta-D-glucose 6-phosphate | cytosol | 5.4.2.2 | 451640.5.peg.174 | -
Phosphoglucomutase | D-Glucose 1-phosphate <-> D-Glucose 6-phosphate | cytosol | 5.4.2.2, 5.4.2.5, 5.4.2.8 | - | -
Salicin 6 phosphate glucohydrolase | H2O + Salicin 6-phosphate -> 2-(Hydroxymethyl)phenol + beta-D-glucose 6-phosphate | cytosol | 3.2.1.86 | (451640.5.peg.1146 and 451640.5.peg.1256 and 451640.5.peg.1962) or 451640.5.peg.1189 or (451640.5.peg.1201 and 451640.5.peg.1400 and 451640.5.peg.1851 and 451640.5.peg.265 and 451640.5.peg.435 and 451640.5.peg.437) or (451640.5.peg.2150 and 451640.5.peg.374 and 451640.5.peg.819 and 451640.5.peg.826 and 451640.5.peg.945 and 451640.5.peg.973) or 451640.5.peg.320 | -
Arbutin 6-phosphate glucohydrolase | Arbutin 6-phosphate + H2O -> D-Glucose 6-phosphate + Hydroquinone | cytosol | 3.2.1.86 | (451640.5.peg.1146 and 451640.5.peg.1256 and 451640.5.peg.1962) or 451640.5.peg.1189 or (451640.5.peg.1201 and 451640.5.peg.1400 and 451640.5.peg.1851 and 451640.5.peg.265 and 451640.5.peg.435 and 451640.5.peg.437) or (451640.5.peg.2150 and 451640.5.peg.374 and 451640.5.peg.819 and 451640.5.peg.826 and 451640.5.peg.945 and 451640.5.peg.973) or 451640.5.peg.320 | -
Arbutin 6-phosphate glucohydrolase | Arbutin 6-phosphate + H2O -> beta-D-glucose 6-phosphate + Hydroquinone | cytosol | 3.2.1.86 | (451640.5.peg.1146 and 451640.5.peg.1256 and 451640.5.peg.1962) or 451640.5.peg.1189 or (451640.5.peg.1201 and 451640.5.peg.1400 and 451640.5.peg.1851 and 451640.5.peg.265 and 451640.5.peg.435 and 451640.5.peg.437) or (451640.5.peg.2150 and 451640.5.peg.374 and 451640.5.peg.819 and 451640.5.peg.826 and 451640.5.peg.945 and 451640.5.peg.973) or 451640.5.peg.320 | -
alcohol dehydrogenase (ethanol) | Ethanol + NAD+ <-> Acetaldehyde + H+ + NADH | cytosol | 1.1.1.1, 1.1.1.71 | 451640.5.peg.1136 or 451640.5.peg.215 | -
Aldehyde Dehydrogenase (Acetaldehyde, NAD) | Acetaldehyde + H2O + NAD+ -> Acetate + 2 H+ + NADH | cytosol | 1.2.1.3, 1.2.1.5 | 451640.5.peg.178 | -
6-phospho-beta-glucosidase | 6-Phospho-beta-D-glucosyl-(1,4)-D-glucose + H2O -> D-Glucose 6-phosphate + D-glucose | cytosol | 3.2.1.86 | (451640.5.peg.1146 and 451640.5.peg.1256 and 451640.5.peg.1962) or 451640.5.peg.1189 or (451640.5.peg.1201 and 451640.5.peg.1400 and 451640.5.peg.1851 and 451640.5.peg.265 and 451640.5.peg.435 and 451640.5.peg.437) or (451640.5.peg.2150 and 451640.5.peg.374 and 451640.5.peg.819 and 451640.5.peg.826 and 451640.5.peg.945 and 451640.5.peg.973) or 451640.5.peg.320 | -
aldose 1-epimerase (glucose), reversible | beta D-glucose <-> D-glucose | cytosol | 5.1.3.3 | 451640.5.peg.1928 or 451640.5.peg.202 | -
Hexokinase (D-Glucose:ATP) | ATP + D-glucose -> ADP + D-Glucose 6-phosphate + H+ | cytosol | 2.7.1.1, 2.7.1.2 | 451640.5.peg.1502 | -
Enolase | D-Glycerate 2-phosphate <-> H2O + Phosphoenolpyruvate | cytosol | 4.2.1.11 | 451640.5.1395_3.peg | -
Pyruvate Kinase | ADP + H+ + Phosphoenolpyruvate -> ATP + Pyruvate | cytosol | 2.7.1.40 | 451640.5.575_36.peg | -
L-Lactate Dehydrogenase | L-lactate + NAD+ <-> H+ + NADH + Pyruvate | cytosol | 1.1.1.27 | 451640.5.peg.2261 and 451640.5.peg.872 | -
Pyruvate,phosphate dikinase. | ATP + phosphate + Pyruvate -> AMP + H+ + Phosphoenolpyruvate + Diphosphate | cytosol | 2.7.9.1 | 451640.5.peg.781 | -
fructose-1-phosphate kinase | ATP + D-Fructose 1-phosphate -> ADP + D-Fructose 1,6-bisphosphate + H+ | cytosol | 2.7.1.56 | 451640.5.peg.273 | -
glucose-1-phosphate adenylyltransferase | ATP + D-Glucose 1-phosphate + H+ -> ADP alpha-D-glucoside(2-) + Diphosphate | cytosol | 2.7.7.27 | 451640.5.peg.1317 and 451640.5.peg.1318 | -
ATPD-glucose 6-phosphotransferase | ATP + beta D-glucose -> ADP + beta-D-glucose 6-phosphate + H+ | cytosol | 2.7.1.1 | 451640.5.peg.1502 | -
pyruvate dehydrogenase (dihydrolipoamide) reversible | S-Acetyldihydrolipoamide + CoA <-> Acetyl-CoA + dihydrolipoamide | cytosol | 2.3.1.12 | - | -
pyruvate dehydrogenase (dihydrolipoamide dehydrogenase) | dihydrolipoamide + NAD+ -> H+ + lipoamide + NADH | cytosol | 1.8.1.4 | - | -
Phosphofructokinase | ATP + D-Tagatose 6-phosphate -> ADP + H+ + D-Tagatose 1,6-biphosphate | cytosol | 2.7.1.11 | 451640.5.peg.1162 or (451640.5.peg.2220 and 451640.5.peg.273) or 451640.5.peg.574 or 451640.5.peg.96 | -
D-Glyceraldehyde:NAD+ Oxidoreductase Ec:1.2.1.3 | D-Glyceraldehyde + H2O + NAD+ <-> D-glycerate + 2 H+ + NADH | cytosol | 1.2.1.3 | 451640.5.peg.178 | -

Genes: 451640.5.peg.1146, 451640.5.peg.1256, 451640.5.peg.1962, 451640.5.peg.1189, 451640.5.peg.1201, 451640.5.peg.1400, 451640.5.peg.1851, 451640.5.peg.265, 451640.5.peg.435, 451640.5.peg.437, 451640.5.peg.2150, 451640.5.peg.374, 451640.5.peg.819, 451640.5.peg.826, 451640.5.peg.945, 451640.5.peg.973, 451640.5.peg.320, 451640.5.peg.1053, 451640.5.peg.1136, 451640.5.peg.215, 451640.5.peg.178, 451640.5.1395_3.peg, 451640.5.2176_5.peg, 451640.5.peg.273, 451640.5.peg.1606, 451640.5.peg.1928, 451640.5.peg.202, 451640.5.953_11.peg, 451640.5.peg.1317, 451640.5.peg.1318, 451640.5.peg.1502, 451640.5.peg.2261, 451640.5.peg.872, 451640.5.1162_22.peg, 451640.5.574_22.peg, 451640.5.96_22.peg, 451640.5.2220_26.peg, 451640.5.peg.1162, 451640.5.peg.2220, 451640.5.peg.574, 451640.5.peg.96, 451640.5.1606_27.peg, 451640.5.1364_30.peg, 451640.5.2104_30.peg, 451640.5.5_33.peg, 451640.5.peg.174, 451640.5.peg.781, 451640.5.575_36.peg, 451640.5.2103_45.peg